One subsystem of Path2Models BMID000000141964, a genome-scale metabolic model of Cyanothece sp. (strain PCC 8802): 4 reactions and 7 genes.
The model assigns no subsystems; reactions are grouped by the KEGG pathway of their KEGG reaction, so a group may be only a fragment of its pathway. Arrows are two-way because the pipeline did not curate directions.

1. D-Ribulose-5-phosphate 3-epimerase, EC 5.1.3.1
   D-xylulose 5-phosphate(2-) <=> D-ribulose 5-phosphate(2-)  (intracellular)
   Genes: Cyan8802_1646 or MetaCyc_GJC3_1655_MONOMER
   KEGG R01529

2. UDP-glucose:NAD+ 6-oxidoreductase, EC 1.1.1.22
   H2O + UDP-D-glucose(2-) + 2 NAD(+) <=> 3 H(+) + 2 NADH(2-) + UDP-alpha-D-glucuronate(3-)  (intracellular)
   Genes: Cyan8802_0920 or MetaCyc_GJC3_926_MONOMER
   KEGG R00286

3. 2,5-dioxopentanoate:NADP+ 5-oxidoreductase, EC 1.2.1.-, 1.2.1.26, 1.2.1.3
   H2O + NADP(+) + 2,5-dioxopentanoate <=> 2 H(+) + 2-oxoglutarate + NADPH  (intracellular)
   Genes: Cyan8802_0334 or Cyan8802_1556
   KEGG R00264

4. UTP:alpha-D-glucose-1-phosphate uridylyltransferase, EC 2.7.7.9
   H(+) + diphosphate(3-) + UDP-D-glucose(2-) <=> H(+) + UTP (3-) + alpha-D-glucose 1-phosphate(2-)  (intracellular)
   Genes: MetaCyc_GJC3_496_MONOMER
   KEGG R00289

Subsystem: Pentose and glucuronate interconversions